The Consensus Genome-Scale Metabolic Model of Yeast (hongzhonglu/digital_cell_course): genome-scale metabolic model of Saccharomyces cerevisiae S288C
File BY4741_Stressed_1784042160_C50_BY3.xml in the GitHub repository hongzhonglu/digital_cell_course.

The model has 2276 reactions, 2088 metabolites and 657 genes. Metabolites by compartment: cytoplasm 685, extracellular 279, endoplasmic reticulum membrane 220, mitochondrion 186, lipid particle 117, mitochondrial membrane 110, cell envelope 86, endoplasmic reticulum 83, peroxisome 64, nucleus 64, vacuolar membrane 61, Golgi 51, Golgi membrane 46, vacuole 36.

Subsystems (reactions, genes):
- Exchange reaction: 273, 0
- SLIME reaction: 188, 0
- Transport [c, e]: 187, 78
- Glycerolipid metabolism: 177, 22
- Transport [c, m]: 104, 20
- Glycerophospholipid metabolism: 94, 16
- Transport [erm, lp]: 78, 0
- Transport [c, erm]: 72, 3
- Purine metabolism: 57, 35
- Transport [c, n]: 49, 0
- Transport [ce, erm]: 45, 1
- Transport [er, g]: 40, 0
- Transport [erm, vm]: 40, 0
- Pyrimidine metabolism: 36, 21
- Transport [c, lp]: 34, 0
- Transport [c, v]: 31, 6
- Transport [c, ce]: 30, 5
- Transport [erm, mm]: 30, 0
- Fatty acid degradation: 29, 4
- Transport [c, p]: 28, 1
- Transport [c, er]: 27, 3
- Transport [erm, gm]: 24, 0
- tRNA metabolism: 22, 25
- Glycolysis / gluconeogenesis: 22, 40
- Glycine, serine and threonine metabolism: 22, 19
- Phenylalanine, tyrosine and tryptophan biosynthesis: 20, 14
- Steroid biosynthesis: 19, 14
- Fatty acid ester pathway: 18, 19
- Cysteine and methionine metabolism: 17, 18
- Valine, leucine and isoleucine metabolism: 17, 10
- Arginine and proline metabolism: 17, 9
- Inositol phosphate metabolism: 16, 8
- Transport [c, mm]: 14, 0
- Porphyrin and chlorophyll metabolism: 13, 22
- Pentose phosphate pathway: 13, 19
- Citrate cycle (TCA cycle): 13, 22
- Transport [c, vm]: 13, 0
- Sulfur metabolism: 12, 11
- Histidine metabolism: 11, 8
- Riboflavin metabolism: 11, 9
- Tryptophan metabolism: 11, 11
- Oxidative phosphorylation: 11, 54
- Transport [c, g]: 11, 0
- Starch and sucrose metabolism: 10, 27
- Pantothenate and coa biosynthesis: 10, 10
- Folate biosynthesis: 10, 8
- Arginine biosynthesis: 10, 8
- Terpenoid backbone biosynthesis: 10, 9
- Biosynthesis of unsaturated fatty acids: 10, 2
- Alanine, aspartate and glutamate metabolism: 9, 10
- Tyrosine metabolism: 9, 7
- Thiamine metabolism: 9, 6
- Growth: 9, 0
- Dipeptidases: 9, 0
- Lysine metabolism: 8, 10
- Complex alcohol metabolism: 8, 9
- Nicotinate and nicotinamide metabolism: 8, 10
- Pyruvate metabolism: 8, 12
- Sphingolipid metabolism: 8, 3
- Transport [erm, n]: 8, 0
- Transport [vm, gm]: 8, 0
- Transport [vm, ce]: 8, 0
- Fatty acid biosynthesis: 6, 6
- Pentose and glucuronate interconversions: 6, 2
- Glyoxylate and dicarboxylate metabolism: 6, 2
- Amino sugar and nucleotide sugar metabolism: 6, 9
- Nitrogen metabolism: 6, 2
- Transport [c, gm]: 6, 0
- Butanoate metabolism: 5, 5
- Alternate carbon metabolism: 5, 1
- Glutathione metabolism: 5, 12
- Fructose and mannose metabolism: 5, 5
- Vitamin b6 metabolism: 5, 1
- Galactose metabolism: 5, 2
- Transport [erm, er]: 5, 1
- Transport [p, m]: 5, 0
- Ubiquinone and other terpenoid-quinone biosynthesis: 4, 1
- Phenylalanine metabolism: 4, 7
- Beta-alanine metabolism: 4, 3
- N-glycan biosynthesis: 4, 8
- One carbon pool by folate: 3, 3
- Transport [m, mm]: 3, 0
- Carnitine metabolism: 2, 1
- C5-branched dibasic acid metabolism: 2, 0
- Superoxide metabolism: 2, 2
- Lipoic acid metabolism: 2, 1
- Taurine and hypotaurine metabolism: 2, 0
- Biotin metabolism: 1, 0
- Propanoate metabolism: 1, 0
- Other: 1, 1

Biomass reaction biomass pseudoreaction: 55.3 ATP + 55.3 H2O + lipid + protein + carbohydrate + RNA + DNA + cofactor + ion => 55.3 ADP + biomass + 55.3 H+ + 55.3 phosphate